Galactose metabolism in Corynebacterium urealyticum DSM 7109
Subsystem of KBase model GCF_000069945.1, a genome-scale metabolic model of Corynebacterium urealyticum DSM 7109. It holds 3 reactions and 3 genes.
The model file names no subsystems; reactions are grouped by the subsystem or pathway that their identifiers have in BiGG, VMH, KEGG or MetaCyc, so a group may be only a fragment of its pathway.

- ATP + D-Tagatose 6-phosphate <=> ADP + H+ + D-Tagatose 1,6-biphosphate in the cytosol. ATP:D-tagatose-6-phosphate 1-phosphotransferase (EC 2.7.1.11, 2.7.1.144, 2.7.1.56), encoded by CU_RS03695.
- UDP-glucose <=> UDP-galactose in the cytosol. UDPglucose 4-epimerase (EC 5.1.3.2), encoded by CU_RS04475.
- UDP-galactose <=> UDP-D-galacto-1,4-furanose in the cytosol. UDP-D-galactopyranose furanomutase (EC 5.4.99.9), encoded by CU_RS00740.